Metabolic pathways - Bibersteinia trehalosi USDA-ARS-USMARC-192 (part 2 of 6)
KEGG pathway bto01100
Organism: Bibersteinia trehalosi USDA-ARS-USMARC-192 (Prokaryotes > Bacteria > other Gammaproteobacteria > Bibersteinia)
The steps and any description are KEGG's general ones. This genome's genes are matched to them by orthology.

## KDO2-lipid A biosynthesis, Raetz pathway, LpxL-LpxM type (module M00060, complete in this genome)
Step 9: KDO2-lipid IVA <=> Lauroyl-KDO2-lipid IV(A). Dodecanoyl-[acyl-carrier protein] + KDO2-lipid IVA <=> Lauroyl-KDO2-lipid IV(A) + Acyl-carrier protein (R05146, EC 2.3.1.241). Catalysed by Kdo2-lipid IVA lauroyltransferase/acyltransferase: WQG_8920.
Step 10: Lauroyl-KDO2-lipid IV(A) <=> KDO2-lipid A. Tetradecanoyl-[acp] + Lauroyl-KDO2-lipid IV(A) <=> KDO2-lipid A + Acyl-carrier protein (R05075, EC 2.3.1.243). Catalysed by lauroyl-Kdo2-lipid IVA myristoyltransferase: WQG_6660.

## Lysine biosynthesis, succinyl-DAP pathway, aspartate => lysine (module M00016, complete in this genome)
Step 1: L-Aspartate <=> 4-Phospho-L-aspartate. ATP + L-Aspartate <=> ADP + 4-Phospho-L-aspartate (R00480, EC 2.7.2.4). Catalysed by aspartate kinase: WQG_10990; bifunctional aspartokinase / homoserine dehydrogenase 1: WQG_15190.
Step 2: 4-Phospho-L-aspartate <=> L-Aspartate 4-semialdehyde. L-Aspartate 4-semialdehyde + Orthophosphate + NADP+ <=> 4-Phospho-L-aspartate + NADPH + H+ (R02291, EC 1.2.1.11). Catalysed by aspartate-semialdehyde dehydrogenase: WQG_19470.
Step 3: L-Aspartate 4-semialdehyde <=> (2S,4S)-4-Hydroxy-2,3,4,5-tetrahydrodipicolinate. L-Aspartate 4-semialdehyde + Pyruvate <=> (2S,4S)-4-Hydroxy-2,3,4,5-tetrahydrodipicolinate + H2O (R10147, EC 4.3.3.7). Catalysed by 4-hydroxy-tetrahydrodipicolinate synthase: WQG_10170.
Step 4: (2S,4S)-4-Hydroxy-2,3,4,5-tetrahydrodipicolinate <=> 2,3,4,5-Tetrahydrodipicolinate. 2,3,4,5-Tetrahydrodipicolinate + NAD+ + H2O <=> (2S,4S)-4-Hydroxy-2,3,4,5-tetrahydrodipicolinate + NADH + H+ (R04198, EC 1.17.1.8). Catalysed by 4-hydroxy-tetrahydrodipicolinate reductase: WQG_12600. Alternatively: 2,3,4,5-Tetrahydrodipicolinate + NADP+ + H2O <=> (2S,4S)-4-Hydroxy-2,3,4,5-tetrahydrodipicolinate + NADPH + H+ (R04199, EC 1.17.1.8). Catalysed by 4-hydroxy-tetrahydrodipicolinate reductase: WQG_12600.
Step 5: 2,3,4,5-Tetrahydrodipicolinate <=> N-Succinyl-2-L-amino-6-oxoheptanedioate. Succinyl-CoA + 2,3,4,5-Tetrahydrodipicolinate + H2O <=> CoA + N-Succinyl-2-L-amino-6-oxoheptanedioate (R04365, EC 2.3.1.117). Catalysed by 2,3,4,5-tetrahydropyridine-2,6-dicarboxylate N-succinyltransferase: WQG_4450.
Step 6: N-Succinyl-2-L-amino-6-oxoheptanedioate <=> N-Succinyl-LL-2,6-diaminoheptanedioate. N-Succinyl-LL-2,6-diaminoheptanedioate + 2-Oxoglutarate <=> N-Succinyl-2-L-amino-6-oxoheptanedioate + L-Glutamate (R04475, EC 2.6.1.17). Catalysed by acetylornithine/N-succinyldiaminopimelate aminotransferase: WQG_6930.
Step 7: N-Succinyl-LL-2,6-diaminoheptanedioate <=> LL-2,6-Diaminoheptanedioate. N-Succinyl-LL-2,6-diaminoheptanedioate + H2O <=> Succinate + LL-2,6-Diaminoheptanedioate (R02734, EC 3.5.1.18). Catalysed by succinyl-diaminopimelate desuccinylase: WQG_20450.
Step 8: LL-2,6-Diaminoheptanedioate <=> meso-2,6-Diaminoheptanedioate (R02735, EC 5.1.1.7). Catalysed by diaminopimelate epimerase: WQG_1620.
Step 9: meso-2,6-Diaminoheptanedioate <=> L-Lysine. meso-2,6-Diaminoheptanedioate <=> L-Lysine + CO2 (R00451, EC 4.1.1.20). Catalysed by diaminopimelate decarboxylase: WQG_22140.

## Methionine biosynthesis, aspartate => homoserine => methionine (module M00017, complete in this genome)
Step 1: L-Aspartate <=> 4-Phospho-L-aspartate. Reaction R00480 (WQG_10990, WQG_15190), as in step 1 of module M00016.
Step 2: 4-Phospho-L-aspartate <=> L-Aspartate 4-semialdehyde. Reaction R02291 (WQG_19470), as in step 2 of module M00016.
Step 3: L-Aspartate 4-semialdehyde <=> L-Homoserine. L-Homoserine + NAD+ <=> L-Aspartate 4-semialdehyde + NADH + H+ (R01773, EC 1.1.1.3). Catalysed by bifunctional aspartokinase / homoserine dehydrogenase 1: WQG_15190. Alternatively: L-Homoserine + NADP+ <=> L-Aspartate 4-semialdehyde + NADPH + H+ (R01775, EC 1.1.1.3). Catalysed by bifunctional aspartokinase / homoserine dehydrogenase 1: WQG_15190.
Step 4: L-Homoserine <=> O-Succinyl-L-homoserine. Succinyl-CoA + L-Homoserine <=> CoA + O-Succinyl-L-homoserine (R01777, EC 2.3.1.46). Catalysed by homoserine O-acetyltransferase/O-succinyltransferase: WQG_9220.
Step 5: O-Succinyl-L-homoserine <=> L-Cystathionine. O-Succinyl-L-homoserine + L-Cysteine <=> L-Cystathionine + Succinate (R03260, EC 2.5.1.48). Catalysed by cystathionine gamma-synthase: WQG_12590.
Step 6: From the product of step 3: L-Homoserine <=> O-Phospho-L-homoserine. ATP + L-Homoserine <=> ADP + O-Phospho-L-homoserine (R01771, EC 2.7.1.39). Catalysed by homoserine kinase: WQG_15200.
Step 7: O-Phospho-L-homoserine <=> L-Cystathionine. Reaction R13363. No gene is listed for this step.
Step 8: L-Cystathionine <=> L-Homocysteine. L-Cystathionine + H2O <=> L-Homocysteine + Ammonia + Pyruvate (R01286, EC 4.4.1.13). Catalysed by cysteine-S-conjugate beta-lyase: WQG_13860.
Step 9: L-Homocysteine <=> L-Methionine. 5-Methyltetrahydrofolate + L-Homocysteine <=> Tetrahydrofolate + L-Methionine (R00946, EC 2.1.1.13). Catalysed by 5-methyltetrahydrofolate--homocysteine methyltransferase: WQG_16390. Alternatively: 5-Methyltetrahydropteroyltri-L-glutamate + L-Homocysteine <=> Tetrahydropteroyltri-L-glutamate + L-Methionine (R04405, EC 2.1.1.14). Catalysed by 5-methyltetrahydropteroyltriglutamate--homocysteine methyltransferase: WQG_11630, WQG_5620.

## Heme biosynthesis, plants and bacteria, glutamate => heme (module M00121, complete in this genome)
Step 1: L-Glutamate <=> L-Glutamyl-tRNA(Glu). tRNA(Glu) + L-Glutamate + ATP <=> L-Glutamyl-tRNA(Glu) + Diphosphate + AMP (R05578, EC 6.1.1.17). Catalysed by glutamyl-tRNA synthetase: WQG_17700.
Step 2: L-Glutamyl-tRNA(Glu) <=> (S)-4-Amino-5-oxopentanoate. L-Glutamyl-tRNA(Glu) + NADPH + H+ <=> (S)-4-Amino-5-oxopentanoate + tRNA(Glu) + NADP+ (R04109, EC 1.2.1.70). Catalysed by glutamyl-tRNA reductase: WQG_14050.
Step 3: (S)-4-Amino-5-oxopentanoate <=> 5-Aminolevulinate. 5-Aminolevulinate <=> (S)-4-Amino-5-oxopentanoate (R02272, EC 5.4.3.8). Catalysed by glutamate-1-semialdehyde 2,1-aminomutase: WQG_21320.
Step 4: 5-Aminolevulinate <=> Porphobilinogen. 2 5-Aminolevulinate <=> Porphobilinogen + 2 H2O (R00036, EC 4.2.1.24). Catalysed by porphobilinogen synthase: WQG_20690.
Step 5: Porphobilinogen <=> Hydroxymethylbilane. 4 Porphobilinogen + H2O <=> Hydroxymethylbilane + 4 Ammonia (R00084, EC 2.5.1.61). Catalysed by hydroxymethylbilane synthase: WQG_8410.
Step 6: Hydroxymethylbilane <=> Uroporphyrinogen III. Hydroxymethylbilane <=> Uroporphyrinogen III + H2O (R03165, EC 4.2.1.75). Catalysed by uroporphyrinogen-III synthase: WQG_8420.
Step 7: Uroporphyrinogen III <=> Coproporphyrinogen III. Uroporphyrinogen III <=> Coproporphyrinogen III + 4 CO2 (R03197, EC 4.1.1.37). Catalysed by uroporphyrinogen decarboxylase: WQG_16370.
Step 8: Coproporphyrinogen III <=> Protoporphyrinogen IX. Coproporphyrinogen III + 2 S-Adenosyl-L-methionine <=> Protoporphyrinogen IX + 2 CO2 + 2 L-Methionine + 2 5'-Deoxyadenosine (R06895, EC 1.3.98.3). Catalysed by oxygen-independent coproporphyrinogen III oxidase: WQG_14310.
Step 9: Protoporphyrinogen IX <=> Protoporphyrin. Protoporphyrinogen IX + 3 Quinone <=> Protoporphyrin + 3 Hydroquinone (R09489, EC 1.3.5.3). Catalysed by menaquinone-dependent protoporphyrinogen oxidase: WQG_21160.
Step 10: Protoporphyrin <=> Heme. Protoporphyrin + Fe2+ <=> Heme + 2 H+ (R00310, EC 4.98.1.1). Catalysed by protoporphyrin/coproporphyrin ferrochelatase: WQG_19240.

## Menaquinone biosynthesis, chorismate (+ polyprenyl-PP) => menaquinol (module M00116, complete in this genome)
Step 1: Chorismate <=> Isochorismate (R01717, EC 5.4.4.2). Catalysed by menaquinone-specific isochorismate synthase: WQG_6280.
Step 2: Isochorismate <=> 2-Succinyl-5-enolpyruvyl-6-hydroxy-3-cyclohexene-1-carboxylate. Isochorismate + 2-Oxoglutarate <=> 2-Succinyl-5-enolpyruvyl-6-hydroxy-3-cyclohexene-1-carboxylate + CO2 (R08165, EC 2.2.1.9). Catalysed by 2-succinyl-5-enolpyruvyl-6-hydroxy-3-cyclohexene-1-carboxylate synthase: WQG_21330.
Step 3: 2-Succinyl-5-enolpyruvyl-6-hydroxy-3-cyclohexene-1-carboxylate <=> (1R,6R)-6-Hydroxy-2-succinylcyclohexa-2,4-diene-1-carboxylate. 2-Succinyl-5-enolpyruvyl-6-hydroxy-3-cyclohexene-1-carboxylate <=> (1R,6R)-6-Hydroxy-2-succinylcyclohexa-2,4-diene-1-carboxylate + Pyruvate (R08166, EC 4.2.99.20). Catalysed by 2-succinyl-6-hydroxy-2,4-cyclohexadiene-1-carboxylate synthase: WQG_21340.
Step 4: (1R,6R)-6-Hydroxy-2-succinylcyclohexa-2,4-diene-1-carboxylate <=> 2-Succinylbenzoate. 2-Succinylbenzoate + H2O <=> (1R,6R)-6-Hydroxy-2-succinylcyclohexa-2,4-diene-1-carboxylate (R04031, EC 4.2.1.113). Catalysed by o-succinylbenzoate synthase: WQG_8620.
Step 5: 2-Succinylbenzoate <=> 2-Succinylbenzoyl-CoA. ATP + 2-Succinylbenzoate + CoA <=> AMP + Diphosphate + 2-Succinylbenzoyl-CoA (R04030, EC 6.2.1.26). Catalysed by o-succinylbenzoate---CoA ligase: WQG_11480.
Step 6: 2-Succinylbenzoyl-CoA <=> 1,4-Dihydroxy-2-naphthoyl-CoA. 2-Succinylbenzoyl-CoA <=> 1,4-Dihydroxy-2-naphthoyl-CoA + H2O (R07263, EC 4.1.3.36). Catalysed by naphthoate synthase: WQG_20760.
Step 7: 1,4-Dihydroxy-2-naphthoyl-CoA <=> 1,4-Dihydroxy-2-naphthoate. 1,4-Dihydroxy-2-naphthoyl-CoA + H2O <=> 1,4-Dihydroxy-2-naphthoate + CoA (R07262, EC 3.1.2.28). Catalysed by 1,4-dihydroxy-2-naphthoyl-CoA hydrolase: WQG_1930.
Step 8: 1,4-Dihydroxy-2-naphthoate + all-trans-Polyprenyl diphosphate <=> Demethylmenaquinol. all-trans-Polyprenyl diphosphate + 1,4-Dihydroxy-2-naphthoate <=> Demethylmenaquinol + Diphosphate + CO2 (R10757, EC 2.5.1.74). Catalysed by 1,4-dihydroxy-2-naphthoate polyprenyltransferase: WQG_18920.
Step 9: Demethylmenaquinol <=> Menaquinol. Demethylmenaquinol + S-Adenosyl-L-methionine <=> Menaquinol + S-Adenosyl-L-homocysteine (R09736, EC 2.1.1.163). Catalysed by demethylmenaquinone methyltransferase / 2-methoxy-6-polyprenyl-1,4-benzoquinol methylase: WQG_21150.

## Ubiquinone biosynthesis, prokaryotes, chorismate (+ polyprenyl-PP) => ubiquinol (module M00117, complete in this genome)
Step 1: Chorismate <=> 4-Hydroxybenzoate. 4-Hydroxybenzoate + Pyruvate <=> Chorismate (R01302, EC 4.1.3.40). Catalysed by chorismate lyase: WQG_21480.
Step 2: 4-Hydroxybenzoate + all-trans-Polyprenyl diphosphate <=> 4-Hydroxy-3-polyprenylbenzoate. all-trans-Polyprenyl diphosphate + 4-Hydroxybenzoate <=> 4-Hydroxy-3-polyprenylbenzoate + Diphosphate (R05000, EC 2.5.1.39). Catalysed by 4-hydroxybenzoate polyprenyltransferase: WQG_11760.
Step 3: 4-Hydroxy-3-polyprenylbenzoate <=> 2-Polyprenylphenol. 2-Polyprenylphenol + CO2 <=> 4-Hydroxy-3-polyprenylbenzoate (R04985, EC 4.1.1.98). Catalysed by 4-hydroxy-3-polyprenylbenzoate decarboxylase: WQG_19770; flavin prenyltransferase: WQG_13420.
Step 4: 2-Polyprenylphenol <=> 2-Polyprenyl-6-hydroxyphenol. 2-Polyprenylphenol + NADPH + H+ + Oxygen <=> 2-Polyprenyl-6-hydroxyphenol + NADP+ + H2O (R08768, EC 1.14.13.240). Catalysed by 2-polyprenylphenol 6-hydroxylase: WQG_9290.
Step 5: 2-Polyprenyl-6-hydroxyphenol <=> 2-Polyprenyl-6-methoxyphenol. 2-Polyprenyl-6-hydroxyphenol + S-Adenosyl-L-methionine <=> 2-Polyprenyl-6-methoxyphenol + S-Adenosyl-L-homocysteine (R08769, EC 2.1.1.222). Catalysed by 2-polyprenyl-6-hydroxyphenyl methylase / 3-demethylubiquinone-9 3-methyltransferase: WQG_10270.
Step 6: 2-Polyprenyl-6-methoxyphenol <=> 2-Methoxy-6-all-trans-polyprenyl-1,4-benzoquinol. 2-Polyprenyl-6-methoxyphenol + Oxygen <=> 2-Methoxy-6-all-trans-polyprenyl-1,4-benzoquinol + H2O (R12658, EC 1.14.13.-). Catalysed by 2-octaprenyl-6-methoxyphenol hydroxylase: WQG_13640.
Step 7: 2-Methoxy-6-all-trans-polyprenyl-1,4-benzoquinol <=> 5-Methoxy-2-methyl-3-(all-trans-polyprenyl)benzene-1,4-diol. S-Adenosyl-L-methionine + 2-Methoxy-6-all-trans-polyprenyl-1,4-benzoquinol <=> S-Adenosyl-L-homocysteine + 5-Methoxy-2-methyl-3-(all-trans-polyprenyl)benzene-1,4-diol (R09737, EC 2.1.1.201). Catalysed by demethylmenaquinone methyltransferase / 2-methoxy-6-polyprenyl-1,4-benzoquinol methylase: WQG_21150.
Step 8: 5-Methoxy-2-methyl-3-(all-trans-polyprenyl)benzene-1,4-diol <=> 3-Demethylubiquinol. 5-Methoxy-2-methyl-3-(all-trans-polyprenyl)benzene-1,4-diol + Reduced acceptor + Oxygen <=> 3-Demethylubiquinol + Acceptor + H2O (R12067, EC 1.14.99.60). Catalysed by 3-demethoxyubiquinol 3-hydroxylase: WQG_2090.
Step 9: 3-Demethylubiquinol <=> Ubiquinol. S-Adenosyl-L-methionine + 3-Demethylubiquinol <=> S-Adenosyl-L-homocysteine + Ubiquinol (R12657, EC 2.1.1.64). Catalysed by 2-polyprenyl-6-hydroxyphenyl methylase / 3-demethylubiquinone-9 3-methyltransferase: WQG_10270.

## Deoxyribonucleotide biosynthesis, ADP/GDP/CDP/UDP => dATP/dGTP/dCTP/dUTP (module M00053, complete in this genome)
Step 1: ADP <=> dADP. dADP + Thioredoxin disulfide + H2O <=> Thioredoxin + ADP (R02017, EC 1.17.4.1). Catalysed by ribonucleoside-diphosphate reductase alpha chain: WQG_10350, WQG_19660; ribonucleoside-diphosphate reductase beta chain: WQG_10360, WQG_19650.
Step 2: dADP <=> dATP. ATP + dADP <=> ADP + dATP (R01137, EC 2.7.4.6). Catalysed by nucleoside-diphosphate kinase: WQG_5380.
Step 3: New starting compound: GDP <=> dGDP. dGDP + Thioredoxin disulfide + H2O <=> GDP + Thioredoxin (R02019, EC 1.17.4.1). Catalysed by ribonucleoside-diphosphate reductase alpha chain: WQG_10350, WQG_19660; ribonucleoside-diphosphate reductase beta chain: WQG_10360, WQG_19650.
Step 4: dGDP <=> dGTP. ATP + dGDP <=> ADP + dGTP (R01857, EC 2.7.4.6). Catalysed by nucleoside-diphosphate kinase: WQG_5380.
Step 5: New starting compound: CDP <=> dCDP. dCDP + Thioredoxin disulfide + H2O <=> Thioredoxin + CDP (R02024, EC 1.17.4.1). Catalysed by ribonucleoside-diphosphate reductase alpha chain: WQG_10350, WQG_19660; ribonucleoside-diphosphate reductase beta chain: WQG_10360, WQG_19650.
Step 6: dCDP <=> dCTP. ATP + dCDP <=> ADP + dCTP (R02326, EC 2.7.4.6). Catalysed by nucleoside-diphosphate kinase: WQG_5380.
Step 7: New starting compound: UDP <=> dUDP. dUDP + Thioredoxin disulfide + H2O <=> Thioredoxin + UDP (R02018, EC 1.17.4.1). Catalysed by ribonucleoside-diphosphate reductase alpha chain: WQG_10350, WQG_19660; ribonucleoside-diphosphate reductase beta chain: WQG_10360, WQG_19650.
Step 8: dUDP <=> dUTP. ATP + dUDP <=> ADP + dUTP (R02331, EC 2.7.4.6). Catalysed by nucleoside-diphosphate kinase: WQG_5380.

## Gluconeogenesis, oxaloacetate => fructose-6P (module M00003, complete in this genome)
Step 1: Oxaloacetate <=> Phosphoenolpyruvate. ATP + Oxaloacetate <=> ADP + Phosphoenolpyruvate + CO2 (R00341, EC 4.1.1.49). Catalysed by phosphoenolpyruvate carboxykinase (ATP): WQG_11400.
Step 2: Phosphoenolpyruvate <=> 2-Phospho-D-glycerate. 2-Phospho-D-glycerate <=> Phosphoenolpyruvate + H2O (R00658, EC 4.2.1.11). Catalysed by enolase 1/2/3: WQG_14860.
Step 3: 2-Phospho-D-glycerate <=> 3-Phospho-D-glycerate (R01518, EC 5.4.2.11). Catalysed by 2,3-bisphosphoglycerate-dependent phosphoglycerate mutase: WQG_9130.
Step 4: 3-Phospho-D-glycerate <=> 3-Phospho-D-glyceroyl phosphate. ATP + 3-Phospho-D-glycerate <=> ADP + 3-Phospho-D-glyceroyl phosphate (R01512, EC 2.7.2.3). Catalysed by phosphoglycerate kinase: WQG_7620.
Step 5: 3-Phospho-D-glyceroyl phosphate <=> D-Glyceraldehyde 3-phosphate. D-Glyceraldehyde 3-phosphate + Orthophosphate + NAD+ <=> 3-Phospho-D-glyceroyl phosphate + NADH + H+ (R01061, EC 1.2.1.12). Catalysed by glyceraldehyde 3-phosphate dehydrogenase (phosphorylating): WQG_13400.
Step 6: D-Glyceraldehyde 3-phosphate <=> Glycerone phosphate (R01015, EC 5.3.1.1). Catalysed by triosephosphate isomerase (TIM): WQG_20530.
Step 7: Glycerone phosphate + D-Glyceraldehyde 3-phosphate <=> D-Fructose 1,6-bisphosphate. D-Fructose 1,6-bisphosphate <=> Glycerone phosphate + D-Glyceraldehyde 3-phosphate (R01068, EC 4.1.2.13). Catalysed by fructose-bisphosphate aldolase, class II: WQG_7630.
Step 8: D-Fructose 1,6-bisphosphate <=> D-Fructose 6-phosphate. D-Fructose 1,6-bisphosphate + H2O <=> D-Fructose 6-phosphate + Orthophosphate (R00762, EC 3.1.3.11). Catalysed by fructose-1,6-bisphosphatase II: WQG_12240; fructose-1,6-bisphosphatase I: WQG_5160.

## PreQ1 biosynthesis, GTP => 7-Aminomethyl-7-deazaguanine (module M00988, complete in this genome)
Step 1: GTP <=> Formamidopyrimidine nucleoside triphosphate. Reaction R00428 (WQG_13690), as in step 1 of module M00126.
Step 2: Formamidopyrimidine nucleoside triphosphate <=> 2,5-Diaminopyrimidine nucleoside triphosphate. Reaction R05046 (WQG_13690), as in step 2 of module M00126.
Step 3: 2,5-Diaminopyrimidine nucleoside triphosphate <=> 2,5-Diamino-6-(5'-triphosphoryl-3',4'-trihydroxy-2'-oxopentyl)-amino-4-oxopyrimidine. Reaction R05048 (WQG_13690), as in step 3 of module M00126.
Step 4: 2,5-Diamino-6-(5'-triphosphoryl-3',4'-trihydroxy-2'-oxopentyl)-amino-4-oxopyrimidine <=> 7,8-Dihydroneopterin 3'-triphosphate. Reaction R04639 (WQG_13690), as in step 4 of module M00126.
Step 5: 7,8-Dihydroneopterin 3'-triphosphate <=> 6-Carboxy-5,6,7,8-tetrahydropterin. 7,8-Dihydroneopterin 3'-triphosphate + H2O <=> 6-Carboxy-5,6,7,8-tetrahydropterin + Acetaldehyde + Triphosphate (R09959, EC 4.1.2.50). Catalysed by 6-pyruvoyltetrahydropterin/6-carboxytetrahydropterin synthase: WQG_7700.
Step 6: 6-Carboxy-5,6,7,8-tetrahydropterin <=> 7-Carboxy-7-carbaguanine. 6-Carboxy-5,6,7,8-tetrahydropterin <=> 7-Carboxy-7-carbaguanine + Ammonia (R10002, EC 4.3.99.3). Catalysed by 7-carboxy-7-deazaguanine synthase: WQG_7690.
Step 7: 7-Carboxy-7-carbaguanine <=> 7-Cyano-7-carbaguanine. 2 ATP + Ammonia + 7-Carboxy-7-carbaguanine <=> 2 AMP + 2 Diphosphate + 7-Cyano-7-carbaguanine (R09978, EC 6.3.4.20). Catalysed by 7-cyano-7-deazaguanine synthase: WQG_7710.
Step 8: 7-Cyano-7-carbaguanine <=> 7-Aminomethyl-7-carbaguanine. 7-Aminomethyl-7-carbaguanine + 2 NADP+ <=> 7-Cyano-7-carbaguanine + 2 NADPH + 2 H+ (R07605, EC 1.7.1.13). Catalysed by 7-cyano-7-deazaguanine reductase: WQG_13160.

## Shikimate pathway, phosphoenolpyruvate + erythrose-4P => chorismate (module M00022, complete in this genome)
Step 1: Phosphoenolpyruvate + D-Erythrose 4-phosphate <=> 2-Dehydro-3-deoxy-D-arabino-heptonate 7-phosphate. Phosphoenolpyruvate + D-Erythrose 4-phosphate + H2O <=> 2-Dehydro-3-deoxy-D-arabino-heptonate 7-phosphate + Orthophosphate (R01826, EC 2.5.1.54). Catalysed by 3-deoxy-7-phosphoheptulonate synthase: WQG_10970, WQG_14390.
Step 2: 2-Dehydro-3-deoxy-D-arabino-heptonate 7-phosphate <=> 3-Dehydroquinate. 2-Dehydro-3-deoxy-D-arabino-heptonate 7-phosphate <=> 3-Dehydroquinate + Orthophosphate (R03083, EC 4.2.3.4). Catalysed by 3-dehydroquinate synthase: WQG_18040.
Step 3: 3-Dehydroquinate <=> 3-Dehydroshikimate. 3-Dehydroquinate <=> 3-Dehydroshikimate + H2O (R03084, EC 4.2.1.10). Catalysed by 3-dehydroquinate dehydratase II: WQG_4510.
Step 4: 3-Dehydroshikimate <=> Shikimate. Shikimate + NADP+ <=> 3-Dehydroshikimate + NADPH + H+ (R02413, EC 1.1.1.25). Catalysed by shikimate dehydrogenase: WQG_17830.
Step 5: Shikimate <=> Shikimate 3-phosphate. ATP + Shikimate <=> ADP + Shikimate 3-phosphate (R02412, EC 2.7.1.71). Catalysed by shikimate kinase: WQG_18050.
Step 6: Shikimate 3-phosphate <=> 5-O-(1-Carboxyvinyl)-3-phosphoshikimate. Phosphoenolpyruvate + Shikimate 3-phosphate <=> Orthophosphate + 5-O-(1-Carboxyvinyl)-3-phosphoshikimate (R03460, EC 2.5.1.19). Catalysed by 3-phosphoshikimate 1-carboxyvinyltransferase: WQG_11160.
Step 7: 5-O-(1-Carboxyvinyl)-3-phosphoshikimate <=> Chorismate. 5-O-(1-Carboxyvinyl)-3-phosphoshikimate <=> Chorismate + Orthophosphate (R01714, EC 4.2.3.5). Catalysed by chorismate synthase: WQG_11460.

## UDP-MurNAc biosynthesis, Fru-6P => UDP-MurNAc (module M00995, complete in this genome)
Step 1: D-Fructose 6-phosphate <=> D-Glucosamine 6-phosphate. L-Glutamine + D-Fructose 6-phosphate <=> L-Glutamate + D-Glucosamine 6-phosphate (R00768, EC 2.6.1.16). Catalysed by glutamine---fructose-6-phosphate transaminase (isomerizing): WQG_19630.
Step 2: D-Glucosamine 6-phosphate <=> alpha-D-Glucosamine 1-phosphate. alpha-D-Glucosamine 1-phosphate <=> D-Glucosamine 6-phosphate (R02060, EC 5.4.2.10). Catalysed by phosphoglucosamine mutase: WQG_3850.
Step 3: alpha-D-Glucosamine 1-phosphate <=> N-Acetyl-alpha-D-glucosamine 1-phosphate. Acetyl-CoA + alpha-D-Glucosamine 1-phosphate <=> CoA + N-Acetyl-alpha-D-glucosamine 1-phosphate (R05332, EC 2.3.1.157). Catalysed by bifunctional UDP-N-acetylglucosamine pyrophosphorylase / glucosamine-1-phosphate N-acetyltransferase: WQG_11880.
Step 4: N-Acetyl-alpha-D-glucosamine 1-phosphate <=> UDP-N-acetyl-alpha-D-glucosamine. UTP + N-Acetyl-alpha-D-glucosamine 1-phosphate <=> Diphosphate + UDP-N-acetyl-alpha-D-glucosamine (R00416, EC 2.7.7.23). Catalysed by bifunctional UDP-N-acetylglucosamine pyrophosphorylase / glucosamine-1-phosphate N-acetyltransferase: WQG_11880.
Step 5: UDP-N-acetyl-alpha-D-glucosamine <=> UDP-N-acetyl-3-(1-carboxyvinyl)-D-glucosamine. Phosphoenolpyruvate + UDP-N-acetyl-alpha-D-glucosamine <=> UDP-N-acetyl-3-(1-carboxyvinyl)-D-glucosamine + Orthophosphate (R00660, EC 2.5.1.7). Catalysed by UDP-N-acetylglucosamine 1-carboxyvinyltransferase: WQG_16760.
Step 6: UDP-N-acetyl-3-(1-carboxyvinyl)-D-glucosamine <=> UDP-N-acetylmuramate. UDP-N-acetylmuramate + NAD+ <=> UDP-N-acetyl-3-(1-carboxyvinyl)-D-glucosamine + NADH + H+ (R03191, EC 1.3.1.98). Catalysed by UDP-N-acetylmuramate dehydrogenase: WQG_2570. Alternatively: UDP-N-acetylmuramate + NADP+ <=> UDP-N-acetyl-3-(1-carboxyvinyl)-D-glucosamine + NADPH + H+ (R03192, EC 1.3.1.98). Catalysed by UDP-N-acetylmuramate dehydrogenase: WQG_2570.

## Tryptophan biosynthesis, chorismate => tryptophan (module M00023, complete in this genome)
Step 1: Chorismate <=> Anthranilate. Chorismate + Ammonia <=> Anthranilate + Pyruvate + H2O (R00985, EC 4.1.3.27). Catalysed by anthranilate synthase component I: WQG_15020; anthranilate synthase component II: WQG_15010. Alternatively: Chorismate + L-Glutamine <=> Anthranilate + Pyruvate + L-Glutamate (R00986, EC 4.1.3.27). Catalysed by anthranilate synthase component I: WQG_15020; anthranilate synthase component II: WQG_15010.
Step 2: Anthranilate <=> N-(5-Phospho-D-ribosyl)anthranilate. N-(5-Phospho-D-ribosyl)anthranilate + Diphosphate <=> Anthranilate + 5-Phospho-alpha-D-ribose 1-diphosphate (R01073, EC 2.4.2.18). Catalysed by anthranilate phosphoribosyltransferase: WQG_14990.
Step 3: N-(5-Phospho-D-ribosyl)anthranilate <=> 1-(2-Carboxyphenylamino)-1-deoxy-D-ribulose 5-phosphate (R03509, EC 5.3.1.24). Catalysed by indole-3-glycerol phosphate synthase / phosphoribosylanthranilate isomerase: WQG_8740.
Step 4: 1-(2-Carboxyphenylamino)-1-deoxy-D-ribulose 5-phosphate <=> Indoleglycerol phosphate. 1-(2-Carboxyphenylamino)-1-deoxy-D-ribulose 5-phosphate <=> Indoleglycerol phosphate + CO2 + H2O (R03508, EC 4.1.1.48). Catalysed by indole-3-glycerol phosphate synthase / phosphoribosylanthranilate isomerase: WQG_8740.
Step 5: Indoleglycerol phosphate <=> L-Tryptophan. L-Serine + Indoleglycerol phosphate <=> L-Tryptophan + D-Glyceraldehyde 3-phosphate + H2O (R02722, EC 4.2.1.20). Catalysed by tryptophan synthase alpha chain: WQG_9060; tryptophan synthase beta chain: WQG_9050.

## Pyrimidine deoxyribonucleotide biosynthesis, UDP => dTTP (module M00938, complete in this genome)
Step 1: UDP <=> dUDP. Reaction R02018 (WQG_10350, WQG_19660, WQG_10360, WQG_19650), as in step 7 of module M00053.
Step 2: dUDP <=> dUTP. Reaction R02331 (WQG_5380), as in step 8 of module M00053.
Step 3: dUTP <=> dUMP. dUTP + H2O <=> dUMP + Diphosphate (R02100, EC 3.6.1.23). Catalysed by dUTP diphosphatase: WQG_20060.
Step 4: dUMP <=> dTMP. dUMP + 5,10-Methylenetetrahydrofolate <=> Dihydrofolate + dTMP (R02101, EC 2.1.1.45). Catalysed by thymidylate synthase: WQG_7490.
Step 5: dTMP <=> dTDP. ATP + dTMP <=> ADP + dTDP (R02094, EC 2.7.4.9). Catalysed by dTMP kinase: WQG_2670.
Step 6: dTDP <=> dTTP. ATP + dTDP <=> ADP + dTTP (R02093, EC 2.7.4.6). Catalysed by nucleoside-diphosphate kinase: WQG_5380.

## Ornithine biosynthesis, glutamate => ornithine (module M00028, complete in this genome)
Step 1: L-Glutamate <=> N-Acetyl-L-glutamate. Acetyl-CoA + L-Glutamate <=> CoA + N-Acetyl-L-glutamate (R00259, EC 2.3.1.1). Catalysed by glutamate N-acetyltransferase / amino-acid N-acetyltransferase: WQG_6950.
Step 2: N-Acetyl-L-glutamate <=> N-Acetyl-L-glutamate 5-phosphate. ATP + N-Acetyl-L-glutamate <=> ADP + N-Acetyl-L-glutamate 5-phosphate (R02649, EC 2.7.2.8). Catalysed by acetylglutamate kinase: WQG_6940.
Step 3: N-Acetyl-L-glutamate 5-phosphate <=> N-Acetyl-L-glutamate 5-semialdehyde. N-Acetyl-L-glutamate 5-semialdehyde + Orthophosphate + NADP+ <=> N-Acetyl-L-glutamate 5-phosphate + NADPH + H+ (R03443, EC 1.2.1.38). Catalysed by N-acetyl-gamma-glutamyl-phosphate reductase: WQG_6960.
Step 4: N-Acetyl-L-glutamate 5-semialdehyde <=> N-Acetylornithine. N-Acetylornithine + 2-Oxoglutarate <=> N-Acetyl-L-glutamate 5-semialdehyde + L-Glutamate (R02283, EC 2.6.1.11). Catalysed by acetylornithine/N-succinyldiaminopimelate aminotransferase: WQG_6930.
Step 5: N-Acetylornithine <=> L-Ornithine. N-Acetylornithine + L-Glutamate <=> L-Ornithine + N-Acetyl-L-glutamate (R02282, EC 2.3.1.35). Catalysed by glutamate N-acetyltransferase / amino-acid N-acetyltransferase: WQG_6950.

## Guanine ribonucleotide biosynthesis, IMP => GDP,GTP (module M00050, complete in this genome)
Step 1: IMP <=> Xanthosine 5'-phosphate. IMP + NAD+ + H2O <=> Xanthosine 5'-phosphate + NADH + H+ (R01130, EC 1.1.1.205). Catalysed by IMP dehydrogenase: WQG_12330.
Step 2: Xanthosine 5'-phosphate <=> GMP. ATP + Xanthosine 5'-phosphate + Ammonia <=> AMP + Diphosphate + GMP (R01230, EC 6.3.5.2). Catalysed by GMP synthase (glutamine-hydrolysing): WQG_12350. Alternatively: ATP + Xanthosine 5'-phosphate + L-Glutamine + H2O <=> AMP + Diphosphate + GMP + L-Glutamate (R01231, EC 6.3.5.2). Catalysed by GMP synthase (glutamine-hydrolysing): WQG_12350.
Step 3: GMP <=> GDP. ATP + GMP <=> ADP + GDP (R00332, EC 2.7.4.8). Catalysed by guanylate kinase: WQG_8040.
Step 4: GDP <=> GTP. ATP + GDP <=> ADP + GTP (R00330, EC 2.7.4.6). Catalysed by nucleoside-diphosphate kinase: WQG_5380.

## Pyrimidine ribonucleotide biosynthesis, UMP => UDP/UTP,CDP/CTP (module M00052, complete in this genome)
Step 1: UMP <=> UDP. ATP + UMP <=> ADP + UDP (R00158, EC 2.7.4.22). Catalysed by uridylate kinase: WQG_11850.
Step 2: UDP <=> UTP. ATP + UDP <=> ADP + UTP (R00156, EC 2.7.4.6). Catalysed by nucleoside-diphosphate kinase: WQG_5380.
Step 3: UTP <=> CTP. ATP + UTP + Ammonia <=> ADP + Orthophosphate + CTP (R00571, EC 6.3.4.2). Catalysed by CTP synthase: WQG_5890. Alternatively: ATP + UTP + L-Glutamine + H2O <=> ADP + Orthophosphate + CTP + L-Glutamate (R00573, EC 6.3.4.2). Catalysed by CTP synthase: WQG_5890.
Step 4: CTP <=> CDP. ATP + CDP <=> ADP + CTP (R00570, EC 2.7.4.6). Catalysed by nucleoside-diphosphate kinase: WQG_5380.

## ADP-LDmanHep biosynthesis, sedoheptulose-7P => ADP-LDmanHep (module M00064, complete in this genome)
Step 1: Sedoheptulose 7-phosphate <=> D-glycero-beta-D-manno-Heptose 7-phosphate (R05645, EC 5.3.1.28). Catalysed by D-sedoheptulose 7-phosphate isomerase: WQG_13920.
Step 2: D-glycero-beta-D-manno-Heptose 7-phosphate <=> D-glycero-beta-D-manno-Heptose 1,7-bisphosphate. ATP + D-glycero-beta-D-manno-Heptose 7-phosphate <=> ADP + D-glycero-beta-D-manno-Heptose 1,7-bisphosphate (R05646, EC 2.7.1.167). Catalysed by D-beta-D-heptose 7-phosphate kinase / D-beta-D-heptose 1-phosphate adenosyltransferase: WQG_14170.
Step 3: D-glycero-beta-D-manno-Heptose 1,7-bisphosphate <=> D-glycero-beta-D-manno-Heptose 1-phosphate. D-glycero-beta-D-manno-Heptose 1,7-bisphosphate + H2O <=> D-glycero-beta-D-manno-Heptose 1-phosphate + Orthophosphate (R05647, EC 3.1.3.82). Catalysed by D-glycero-D-manno-heptose 1,7-bisphosphate phosphatase: WQG_13170.
Step 4: D-glycero-beta-D-manno-Heptose 1-phosphate <=> ADP-D-glycero-beta-D-manno-heptose. ATP + D-glycero-beta-D-manno-Heptose 1-phosphate <=> Diphosphate + ADP-D-glycero-beta-D-manno-heptose (R05644, EC 2.7.7.70). Catalysed by D-beta-D-heptose 7-phosphate kinase / D-beta-D-heptose 1-phosphate adenosyltransferase: WQG_14170.
Step 5: ADP-D-glycero-beta-D-manno-heptose <=> ADP-L-glycero-beta-D-manno-heptose (R05176, EC 5.1.3.20). Catalysed by ADP-L-glycero-D-manno-heptose 6-epimerase: WQG_1630.

## Coenzyme A biosynthesis, pantothenate => CoA (module M00120, complete in this genome)
Step 1: Pantothenate <=> D-4'-Phosphopantothenate. ATP + Pantothenate <=> ADP + D-4'-Phosphopantothenate (R03018, EC 2.7.1.33). Catalysed by type I pantothenate kinase: WQG_2710.
Step 2: D-4'-Phosphopantothenate <=> (R)-4'-Phosphopantothenoyl-L-cysteine. CTP + D-4'-Phosphopantothenate + L-Cysteine <=> CMP + Diphosphate + (R)-4'-Phosphopantothenoyl-L-cysteine (R04231, EC 6.3.2.5). Catalysed by phosphopantothenoylcysteine decarboxylase / phosphopantothenate---cysteine ligase: WQG_20050.
Step 3: (R)-4'-Phosphopantothenoyl-L-cysteine <=> Pantetheine 4'-phosphate. (R)-4'-Phosphopantothenoyl-L-cysteine <=> Pantetheine 4'-phosphate + CO2 (R03269, EC 4.1.1.36). Catalysed by phosphopantothenoylcysteine decarboxylase / phosphopantothenate---cysteine ligase: WQG_20050.
Step 4: Pantetheine 4'-phosphate <=> Dephospho-CoA. ATP + Pantetheine 4'-phosphate <=> Diphosphate + Dephospho-CoA (R03035, EC 2.7.7.3). Catalysed by pantetheine-phosphate adenylyltransferase: WQG_16010.
Step 5: Dephospho-CoA <=> CoA. ATP + Dephospho-CoA <=> ADP + CoA (R00130, EC 2.7.1.24). Catalysed by dephospho-CoA kinase: WQG_9320.

## Ascorbate degradation, ascorbate => D-xylulose-5P (module M00550, complete in this genome)
Step 1: Ascorbate <=> L-Ascorbate 6-phosphate. Protein N(pi)-phospho-L-histidine + Ascorbate <=> Protein histidine + L-Ascorbate 6-phosphate (R07671, EC 2.7.1.194). Catalysed by ascorbate PTS system EIIA or EIIAB component: WQG_1710; ascorbate PTS system EIIB component: WQG_1700.
Step 2: L-Ascorbate 6-phosphate <=> 3-Dehydro-L-gulonate 6-phosphate. L-Ascorbate 6-phosphate + H2O <=> 3-Dehydro-L-gulonate 6-phosphate (R07677, EC 3.1.1.-). Catalysed by L-ascorbate 6-phosphate lactonase: WQG_1690.
Step 3: 3-Dehydro-L-gulonate 6-phosphate <=> L-Xylulose 5-phosphate. 3-Dehydro-L-gulonate 6-phosphate + H+ <=> L-Xylulose 5-phosphate + CO2 (R07125, EC 4.1.1.85). Catalysed by 3-dehydro-L-gulonate-6-phosphate decarboxylase: WQG_1720.
Step 4: L-Xylulose 5-phosphate <=> L-Ribulose 5-phosphate. L-Ribulose 5-phosphate <=> L-Xylulose 5-phosphate (R03244, EC 5.1.3.22). Catalysed by L-ribulose-5-phosphate 3-epimerase: WQG_1670.
Step 5: L-Ribulose 5-phosphate <=> D-Xylulose 5-phosphate (R05850, EC 5.1.3.4). Catalysed by L-ribulose-5-phosphate 4-epimerase: WQG_1660.

## Molybdenum cofactor biosynthesis, GTP => molybdenum cofactor (module M00880, complete in this genome)
Step 1: GTP <=> (8S)-3',8-Cyclo-7,8-dihydroguanosine 5'-triphosphate. GTP + S-Adenosyl-L-methionine + Reduced acceptor <=> (8S)-3',8-Cyclo-7,8-dihydroguanosine 5'-triphosphate + 5'-Deoxyadenosine + L-Methionine + Acceptor (R09394, EC 4.1.99.22). Catalysed by GTP 3',8-cyclase: WQG_10720.
Step 2: (8S)-3',8-Cyclo-7,8-dihydroguanosine 5'-triphosphate <=> Precursor Z. (8S)-3',8-Cyclo-7,8-dihydroguanosine 5'-triphosphate + H2O <=> Precursor Z + Diphosphate (R11372, EC 4.6.1.17). Catalysed by cyclic pyranopterin monophosphate synthase: WQG_10710.
Step 3: Precursor Z <=> Molybdopterin. Precursor Z + 2 Thiocarboxy-[sulfur-carrier protein] <=> Molybdopterin + 2 Sulfur-carrier protein (R09395, EC 2.8.1.12). Catalysed by molybdopterin synthase catalytic subunit: WQG_10040.
Step 4: Molybdopterin <=> Adenylated molybdopterin. ATP + Molybdopterin <=> Diphosphate + Adenylated molybdopterin (R09726, EC 2.7.7.75). Catalysed by molybdopterin adenylyltransferase: WQG_1870.
Step 5: Adenylated molybdopterin <=> Molybdoenzyme molybdenum cofactor. Adenylated molybdopterin + Molybdate <=> Molybdoenzyme molybdenum cofactor + AMP + H2O (R09735, EC 2.10.1.1). Catalysed by molybdopterin molybdotransferase: WQG_8720.

## Adenine ribonucleotide biosynthesis, IMP => ADP,ATP (module M00049, complete in this genome)
Step 1: IMP <=> N6-(1,2-Dicarboxyethyl)-AMP. GTP + IMP + L-Aspartate <=> GDP + Orthophosphate + N6-(1,2-Dicarboxyethyl)-AMP (R01135, EC 6.3.4.4). Catalysed by adenylosuccinate synthase: WQG_4810.
Step 2: N6-(1,2-Dicarboxyethyl)-AMP <=> AMP. N6-(1,2-Dicarboxyethyl)-AMP <=> Fumarate + AMP (R01083, EC 4.3.2.2). Catalysed by adenylosuccinate lyase: WQG_11740.
Step 3: AMP <=> ADP. ATP + AMP <=> 2 ADP (R00127, EC 2.7.4.3). Catalysed by adenylate kinase: WQG_6200.
Step 4: ADP <=> ATP. ATP + NDP <=> ADP + Nucleoside triphosphate (R00331, EC 2.7.4.6). Catalysed by nucleoside-diphosphate kinase: WQG_5380.

## CMP-KDO biosynthesis, ribulose-5P => CMP-KDO (module M00063, complete in this genome)
Step 1: D-Ribulose 5-phosphate <=> D-Arabinose 5-phosphate. D-Arabinose 5-phosphate <=> D-Ribulose 5-phosphate (R01530, EC 5.3.1.13). Catalysed by arabinose-5-phosphate isomerase: WQG_17720.
